# Homologous recombination - Variovorax sp. PAMC 28711
KEGG pathway vaa03440
Organism: Variovorax sp. PAMC 28711 (Prokaryotes > Bacteria > Betaproteobacteria > Variovorax)
Genes are placed on KEGG's reference pathway by orthology. The organism may not use every step.
Class: Genetic Information Processing > Replication and repair

## Genes
AX767_14410: single-stranded-DNA-specific exonuclease RecJ [K07462; EC 3.1.-.-]
AX767_11675: single-stranded DNA-binding protein [K03111]
AX767_15140: DNA repair protein RecO [K03584]
recR (AX767_00075): recombination protein RecR [K06187]
recA (AX767_11010): DNA recombination/repair protein RecA [K03553]
AX767_13535: Holliday junction ATP-dependent DNA helicase RuvA [K03550]
AX767_13550: ATP-dependent DNA helicase RuvB [K03551; EC 5.6.2.4]
AX767_06875: crossover junction endodeoxyribonuclease RuvC [K01159; EC 3.1.21.10]
AX767_08175: ATP-dependent DNA helicase RecG [K03655; EC 5.6.2.4]
dnaE (AX767_17985): DNA polymerase III subunit alpha [K02337; EC 2.7.7.7]
AX767_10535: DNA polymerase III subunit beta [K02338; EC 2.7.7.7]
AX767_00085: DNA polymerase III subunit gamma/tau [K02343; EC 2.7.7.7]
AX767_11875: DNA polymerase III subunit delta [K02340; EC 2.7.7.7]
AX767_19845: DNA polymerase III subunit delta' [K02341; EC 2.7.7.7]
AX767_00945: DNA polymerase III subunit epsilon [K02342; EC 2.7.7.7]
AX767_19435: DNA polymerase III subunit chi [K02339; EC 2.7.7.7]
AX767_12875: primosomal protein N' [K04066; EC 5.6.2.4]
AX767_16970: single-stranded DNA-binding protein [K02686]
